Bifidobacterium_pseudolongum (ChildrenGutMicrobialGEMs): Reactions with no subsystem (part 2 of 2)
Organism: Bifidobacterium pseudolongum
389 reactions.

177. aminopeptidase, EC 3.4.13.18
   H2O + Ala-Leu -> L-Alanine + L-Leucine  (cyrosol)

178. Lactose galactohydrolase, EC 3.2.1.108
   H2O + LACT <-> D-Glucose + Galactose  (cyrosol)

179. Maltodextrin glucosidase (maltopentaose)
   H2O + Maltopentaose <-> D-Glucose + Maltotetraose  (cyrosol)

180. Maltodextrin glucosidase (maltotriose), EC 2.4.1.8, 3.2.1.20
   H2O + Amylotriose <-> D-Glucose + Maltose  (cyrosol)

181. Amylomaltase (maltotriose), EC 2.4.1.25
   Maltose + Amylotriose <-> D-Glucose + Maltotetraose  (cyrosol)

182. Maltodextrin glucosidase (maltohexaose)
   H2O + Maltohexaose <-> D-Glucose + Maltopentaose  (cyrosol)

183. Amylomaltase (maltohexaose), EC 2.4.1.25
   Maltose + Maltohexaose <-> D-Glucose + Maltoheptaose  (cyrosol)

184. Amylomaltase (maltotetraose), EC 2.4.1.25
   Maltose + Maltotetraose <-> D-Glucose + Maltopentaose  (cyrosol)

185. xylose isomerase, EC 5.3.1.5
   D-Glucose <-> D-Fructose  (cyrosol)

186. ATP:D-fructose 6-phosphotransferase, EC 2.7.1.1
   ATP + D-Fructose <-> ADP + D-fructose-6-phosphate  (cyrosol)

187. D-Glucose-6-phosphate ketol-isomerase, EC 5.3.1.9
   D-glucose-6-phosphate <-> D-fructose-6-phosphate  (cyrosol)

188. D-Mannose-6-phosphate ketol-isomerase, EC 5.3.1.8
   D-mannose-6-phosphate <-> D-fructose-6-phosphate  (cyrosol)

189. Maltodextrin glucosidase (maltoheptaose)
   H2O + Maltoheptaose <-> D-Glucose + Maltohexaose  (cyrosol)

190. Amylomaltase (maltopentaose), EC 2.4.1.25
   Maltose + Maltopentaose <-> D-Glucose + Maltohexaose  (cyrosol)

191. Maltodextrin glucosidase (maltotetraose)
   H2O + Maltotetraose <-> D-Glucose + Amylotriose  (cyrosol)

192. Gly-Cys ABC transporters, EC 3.A.1.5.-
   ATP [cyrosol] + H2O [cyrosol] + Gly-Cys [extracellular] -> ADP [cyrosol] + Phosphate [cyrosol] + Gly-Cys [cyrosol]

193. NAD(P) transhydrogenase, EC 1.6.1.1
   NADP [cyrosol] + 2 H+ [extracellular] + NADH [cyrosol] <-> 2 H+ [cyrosol] + NADPH [cyrosol] + NAD [cyrosol]

194. L-methionine R-oxide transport via ABC system
   ATP [cyrosol] + H2O [cyrosol] + L-methionine R-oxide [extracellular] -> H+ [cyrosol] + ADP [cyrosol] + Phosphate [cyrosol] + L-methionine R-oxide [cyrosol]

195. NCAIR synthetase and NCAIR mutase
   ATP + AIR + H2CO3 -> H+ + ADP + Phosphate + 5'-Phosphoribosyl-4-carboxy-5-aminoimidazole  (cyrosol)

196. Orthophosphate-ABC transport, EC 3.6.3.27
   ATP [cyrosol] + H2O [cyrosol] + Phosphate [extracellular] <-> H+ [cyrosol] + ADP [cyrosol] + 2 Phosphate [cyrosol]

197. Gly-Try ABC transporters, EC 3.A.1.5.-
   ATP [cyrosol] + H2O [cyrosol] + Gly-Tyr [extracellular] -> ADP [cyrosol] + Phosphate [cyrosol] + Gly-Tyr [cyrosol]

198. S-(5-deoxy-D-ribos-5-yl)-L-homocysteine homocysteine-lyase, EC 4.4.1.21
   S-Ribosylhomocysteine -> Homocysteine + 4-5-dihydroxy-2-3-pentanedione  (cyrosol)

199. L-Serine hydro-lyase (adding homocysteine), EC 4.2.1.22
   Homocysteine + L-Serine <-> H2O + Cystathionine  (cyrosol)

200. Cystathionine L-homocysteine-lyase (deaminating), EC 4.4.1.8
   H2O + Cystathionine -> Homocysteine + Pyruvate + NH3  (cyrosol)

201. Galactitol transport via PEP:Pyr PTS
   Phosphoenolpyruvate [cyrosol] + Dulcose [extracellular] <-> Pyruvate [cyrosol] + Galactitol 1-phosphate [cyrosol]

202. Glucose-phosphotransferase (PTS) system
   Phosphoenolpyruvate [cyrosol] + D-Glucose [extracellular] <-> Pyruvate [cyrosol] + D-glucose-6-phosphate [cyrosol]

203. D-fructose transport via PEP:Pyr PTS
   Phosphoenolpyruvate [cyrosol] + D-Fructose [extracellular] <-> Pyruvate [cyrosol] + D-fructose-1-phosphate [cyrosol]

204. salicin transport via PEP:Pyr PTS
   Phosphoenolpyruvate [cyrosol] + Salicin [extracellular] <-> Pyruvate [cyrosol] + Salicin-6P [cyrosol]

205. mannitol transport via PEP:Pyr PTS
   Phosphoenolpyruvate [cyrosol] + D-Mannitol [extracellular] <-> Pyruvate [cyrosol] + D-mannitol-1-phosphate [cyrosol]

206. D-sorbitol transport via PEP:Pyr PTS
   Phosphoenolpyruvate [cyrosol] + Sorbitol [extracellular] <-> Pyruvate [cyrosol] + Sorbitol 6-phosphate [cyrosol]

207. D-glucosamine transport via PEP:Pyr PTS
   Phosphoenolpyruvate [cyrosol] + GLUM [extracellular] <-> Pyruvate [cyrosol] + D-Glucosamine phosphate [cyrosol]

208. 2-Acetolactate pyruvate-lyase (carboxylating), EC 2.2.1.6
   ALCTT + TPP <-> Pyruvate + 2-Hydroxyethyl-ThPP  (cyrosol)

209. N-Acetyl-D-glucosamine transport via PEP:Pyr PTS
   Phosphoenolpyruvate [cyrosol] + N-Acetyl-D-glucosamine [extracellular] <-> Pyruvate [cyrosol] + N-Acetyl-D-glucosamine 6-phosphate [cyrosol]

210. trehalose transport via PEP:Pyr PTS, EC 2.7.1.69
   Phosphoenolpyruvate [cyrosol] + TRHL [extracellular] <-> Pyruvate [cyrosol] + Trehalose 6-phosphate [cyrosol]

211. D-mannose transport via PEP:Pyr PTS
   Phosphoenolpyruvate [cyrosol] + D-Mannose [extracellular] <-> Pyruvate [cyrosol] + D-mannose-6-phosphate [cyrosol]

212. sucrose transport via PEP:Pyr PTS
   Phosphoenolpyruvate [cyrosol] + Sucrose [extracellular] <-> Pyruvate [cyrosol] + 6-Phosphosucrose [cyrosol]

213. maltose transport via PEP:Pyr PTS
   Phosphoenolpyruvate [cyrosol] + Maltose [extracellular] <-> Pyruvate [cyrosol] + maltose-6-phosphate [cyrosol]

214. arbutin transport via PEP:Pyr PTS
   Phosphoenolpyruvate [cyrosol] + Ursin [extracellular] <-> Pyruvate [cyrosol] + Arbutin-6P [cyrosol]

215. 3-Deoxy-D-manno-octulosonate D-arabinose-lyase, EC 4.1.2.23
   Pyruvate + D-Arabinose -> KDO  (cyrosol)
   Genes: unknown gene

216. (S)-2-Aceto-2-hydroxybutanoate pyruvate-lyase (carboxylating), EC 2.2.1.6
   2-Oxobutyrate + 2-Hydroxyethyl-ThPP <-> 2-Aceto-2-hydroxybutanoate + TPP  (cyrosol)

217. D-Glucose-6-phosphate:NADP+ 1-oxoreductase, EC 1.1.1.49
   NADP + D-glucose-6-phosphate <-> H+ + NADPH + 6-phospho-D-glucono-1-5-lactone  (cyrosol)

218. 1L-myo-Inositol-1-phosphate lyase (isomerizing), EC 5.5.1.4
   Inositol 1-phosphate <-> D-glucose-6-phosphate  (cyrosol)

219. NAD kinase (dTTP), EC 2.7.1.23
   TTP + NAD <-> NADP + dTDP  (cyrosol)

220. potassium transport out via proton antiport, EC 2.A.37.-.-
   H+ [extracellular] + K+ [cyrosol] <-> H+ [cyrosol] + K+ [extracellular]

221. Dipeptide transport via ABC system (cgly), EC 3.6.3.23
   ATP [cyrosol] + H2O [cyrosol] + Cys-Gly [extracellular] -> H+ [cyrosol] + ADP [cyrosol] + Phosphate [cyrosol] + Cys-Gly [cyrosol]

222. myristoyl-lipoteichoic acid synthesis (n=24), linked, N-acetylglucosamine substituted, EC 2.7.8.-
   Myristoyllipoteichoic acid (n=24), linked, unsubstituted + 24 UDP-N-acetylglucosamine <-> 24 UDP + Myristoyllipoteichoic acid (n=24), linked, N-acetyl-D-glucosamine  (cyrosol)

223. Lysophospholipase L2 (2-acylglycerophosphoethanolamine, n-C14:1), EC 3.1.1.5
   H2O + 2-Acyl-sn-glycero-3-phosphoethanolamine tetradec-7-enoyl -> H+ + Glycerophosphoethanolamine + tetradecenoate  (cyrosol)

224. FACOAL150(ISO), EC 6.2.1.3
   H+ + ATP + CoA + fa3 -> PPi + AMP + fa3coa  (cyrosol)

225. isopentadecanoyl-1-acylglycerol-3-phosphate O-acyltransferase, EC 2.3.1.51
   fa3coa + 1-isopentadecanoyl-sn-glycerol 3-phosphate -> CoA + 1,2-diisopentadecanoyl-sn-glycerol 3-phosphate  (cyrosol)

226. isopentadecanoyl-phosphatidate cytidylyltransferase, EC 2.7.7.41
   CTP + 1,2-diisopentadecanoyl-sn-glycerol 3-phosphate <-> PPi + CDP-1,2-diisopentadecanoylglycerol  (cyrosol)

227. Undecaprenyl-diphospho-N-acetylmuramoyl-(N-acetylglucosamine)-, EC 6.3.1.2
   ATP + Undecaprenyl-diphospho-N-acetylmuramoyl--N-acetylglucosamine-L-ala-D-glu-meso-2-6-diaminopimeloyl-D-ala-D-ala + NH3 -> H+ + ADP + Phosphate + Undecaprenyl-diphospho-N-acetylmuramoyl-(N-acetylglucosamine)-L-alanyl-D-glutaminyl-meso-2,6-diaminopimeloyl-D-alanyl-D-alanine  (cyrosol)

228. anteisoheptadecanoyl-lipoteichoic acid synthesis (n=24), linked, N-acetylglucosamine substituted, EC 2.7.8.-
   24 UDP-N-acetylglucosamine + Anteisoheptadecanoyllipoteichoic acid (n=24), linked, unsubstituted <-> 24 UDP + Anteisoheptadecanoyllipoteichoic acid (n=24), linked, N-acetyl-D-glucosamine  (cyrosol)

229. Dipeptide transport via ABC system (ala-glu), EC 3.A.1.5.-
   ATP [cyrosol] + H2O [cyrosol] + ala-L-glu-L [extracellular] -> H+ [cyrosol] + ADP [cyrosol] + Phosphate [cyrosol] + ala-L-glu-L [cyrosol]

230. L-Methionine ABC transport, EC 3.6.3.22
   ATP [cyrosol] + H2O [cyrosol] + L-Methionine [extracellular] -> H+ [cyrosol] + ADP [cyrosol] + L-Methionine [cyrosol] + Phosphate [cyrosol]

231. Lysophospholipase L2 (2-acylglycerophosphoglycerol, n-C14:1), EC 3.1.1.5
   H2O + 2-Acyl-sn-glycero-3-phosphoglycerol tetradec-7-enoyl -> H+ + Glycerophosphoglycerol + tetradecenoate  (cyrosol)

232. 1-octadec-7-enoyl-sn-glycerol 3-phosphate O-acyltransferase (n-C18:1), EC 2.3.1.51
   1-octadec-11-enoyl-sn-glycerol 3-phosphate + Octadecenoyl-ACP -> ACP + 1,2-dioctadec-11-enoyl-sn-glycerol 3-phosphate  (cyrosol)

233. CDP-diacylglycerol synthetase (n-C18:1), EC 2.7.7.41
   CTP + 1,2-dioctadec-11-enoyl-sn-glycerol 3-phosphate <-> PPi + CDP-1,2-dioctadec-11-enoylglycerol  (cyrosol)

234. succinate dehyrdogenase
   Ubiquinone-8 + FADH2 -> FAD + Ubiquinol-8  (cyrosol)

235. Lysophospholipase L1 (2-acylglycerophosphoethanolamine, n-C18:0) (periplasm), EC 3.1.1.5
   H+ + H2O + L-2-Lysophosphatidylethanolamine -> Glycerophosphoethanolamine + ocdca  (cyrosol)

236. Xanthine ion-coupled transport, EC 2.A.40.-.-
   H+ [extracellular] + XAN [extracellular] <-> H+ [cyrosol] + XAN [cyrosol]

237. Dipeptide transport via ABC system (gly-asp), EC 3.6.3.23
   ATP [cyrosol] + H2O [cyrosol] + gly-asp-L [extracellular] -> H+ [cyrosol] + ADP [cyrosol] + Phosphate [cyrosol] + gly-asp-L [cyrosol]

238. 2-Acetolactate methylmutase, EC 1.1.1.86
   ALCTT <-> 2-Oxo-3-hydroxyisovalerate  (cyrosol)

239. Dipeptide transport via ABC system (ala-his), EC 3.6.3.23
   ATP [cyrosol] + H2O [cyrosol] + Ala-His [extracellular] -> H+ [cyrosol] + ADP [cyrosol] + Phosphate [cyrosol] + Ala-His [cyrosol]

240. Gly-Leu ABC transporters, EC 3.A.1.5.-
   ATP [cyrosol] + H2O [cyrosol] + Gly-Leu [extracellular] -> ADP [cyrosol] + Phosphate [cyrosol] + Gly-Leu [cyrosol]

241. Dipeptide transport via ABC system (ala-asp), EC 3.6.3.23
   ATP [cyrosol] + H2O [cyrosol] + ala-L-asp-L [extracellular] -> H+ [cyrosol] + ADP [cyrosol] + Phosphate [cyrosol] + ala-L-asp-L [cyrosol]

242. palmitoyl-1-acylglycerol-3-phosphate O-acyltransferase, EC 2.3.1.51
   1-hexadecanoyl-sn-glycerol 3-phosphate + Palmitoyl-CoA -> CoA + 1,2-dihexadecanoyl-sn-glycerol 3-phosphate  (cyrosol)

243. CDP-diacylglycerol synthetase (n-C16:0), EC 2.7.7.41
   CTP + 1,2-dihexadecanoyl-sn-glycerol 3-phosphate <-> PPi + CDP-1,2-dihexadecanoylglycerol  (cyrosol)

244. isohexadecanoyl-lipoteichoic acid synthesis (n=24), linked, N-acetylglucosamine substituted, EC 2.7.8.-
   24 UDP-N-acetylglucosamine + Isohexadecanoyllipoteichoic acid (n=24), linked, unsubstituted <-> 24 UDP + Isohexadecanoyllipoteichoic acid (n=24), linked, N-acetyl-D-glucosamine  (cyrosol)

245. stearoyl-lipoteichoic acid synthesis (n=24), linked, N-acetylglucosamine substituted, EC 2.7.8.-
   24 UDP-N-acetylglucosamine + Stearoyllipoteichoic acid (n=24), linked, unsubstituted <-> 24 UDP + Stearoyllipoteichoic acid (n=24), linked, N-acetyl-D-glucosamine  (cyrosol)

246. FACOAL160(ISO), EC 6.2.1.3
   H+ + ATP + CoA + fa6 -> PPi + fa6coa + AMP  (cyrosol)

247. isohexadecanoyl-1-acylglycerol-3-phosphate O-acyltransferase, EC 2.3.1.51
   1-isohexadecanoyl-sn-glycerol 3-phosphate + fa6coa -> CoA + 1,2-diisohexadecanoyl-sn-glycerol 3-phosphate  (cyrosol)

248. isohexadecanoyl-phosphatidate cytidylyltransferase, EC 2.7.7.41
   1,2-diisohexadecanoyl-sn-glycerol 3-phosphate + CTP <-> PPi + CDP-1,2-diisohexadecanoylglycerol  (cyrosol)

249. maltohexaose transport via ABC system
   ATP [cyrosol] + H2O [cyrosol] + Maltohexaose [extracellular] -> H+ [cyrosol] + ADP [cyrosol] + Phosphate [cyrosol] + Maltohexaose [cyrosol]

250. GGTT, EC 2.5.1.81
   Isopentenyldiphosphate + Geranylgeranyl diphosphate -> PPi + pendp  (cyrosol)

251. PPTT, EC 2.5.1.-
   Isopentenyldiphosphate + pendp -> PPi + all-trans-Hexaprenyl diphosphate  (cyrosol)

252. trans-hexaprenyltranstransferase, EC 2.5.1.-
   Isopentenyldiphosphate + all-trans-Hexaprenyl diphosphate -> all-trans-Heptaprenyl diphosphate + PPi  (cyrosol)

253. rxn12008, EC 2.5.1.-
   Isopentenyldiphosphate + all-trans-Heptaprenyl diphosphate -> Farnesylfarnesylgeraniol + PPi  (cyrosol)

254. 1,4-dihydroxy-2-naphthoate octaprenyltransferase, EC 2.5.1.74
   Farnesylfarnesylgeraniol + H+ + 1-4-Dihydroxy-2-naphthoate -> PPi + CO2 + 2-Demethylmenaquinol 8  (cyrosol)
   Genes: unknown gene

255. fumarate reductase, EC 1.3.99.1
   Fumarate + 2-Demethylmenaquinol 8 <-> Succinate + 2-Demethylmenaquinone 8  (cyrosol)

256. fumarate reductase, EC 1.3.99.1
   Fumarate + Menaquinol 8 <-> Succinate + Menaquinone 8  (cyrosol)

257. succinate dehydrogenase (irreversible), EC 1.3.5.1
   Succinate + Ubiquinone-8 <-> Fumarate + Ubiquinol-8  (cyrosol)

258. L-Lactate dehydrogenase (menaquinone), EC 1.1.2.3
   Menaquinone 8 + L-Lactate -> Menaquinol 8 + Pyruvate  (cyrosol)

259. Nitrate reductase (Menaquinol-8)
   2 H+ [cyrosol] + Menaquinol 8 [cyrosol] + Nitrate [cyrosol] -> H2O [cyrosol] + Menaquinone 8 [cyrosol] + 2 H+ [extracellular] + Nitrite [cyrosol]
   Genes: unknown gene

260. dihydroorotic acid (menaquinone-8), EC 1.3.3.1
   Menaquinone 8 + S-Dihydroorotate -> Menaquinol 8 + Orotate  (cyrosol)

261. S-adenosylmethione:2-demethylmenaquinone methyltransferase
   S-Adenosyl-L-methionine + 2-Demethylmenaquinone 8 -> H+ + Menaquinone 8 + S-Adenosyl-homocysteine  (cyrosol)
   Genes: unknown gene

262. Methyltransferase, EC 2.1.1.-
   H+ + 5-Methyltetrahydropteroyltri-L-glutamate + S-Adenosyl-homocysteine <-> Tetrahydropteroyltri-L-glutamate + S-Adenosyl-L-methionine  (cyrosol)

263. Spermidine synthase
   S-Adenosyl-L-methionine + Putrescine -> CO2 + 5-Methylthioadenosine + Spermidine  (cyrosol)
   Genes: unknown gene

264. S-Adenosyl-L-methionine hydrolase, EC 3.3.1.2
   H+ + L-Homoserine + 5-Methylthioadenosine -> H2O + S-Adenosyl-L-methionine  (cyrosol)
   Genes: unknown gene

265. Dihydrolipoamide:NAD+ oxidoreductase, EC 1.8.1.4
   NAD + Dihydrolipoamide <-> H+ + NADH + Lipoamide  (cyrosol)

266. Dipeptide transport via ABC system (ala-gln), EC 3.6.3.23
   ATP [cyrosol] + H2O [cyrosol] + Ala-Gln [extracellular] -> H+ [cyrosol] + ADP [cyrosol] + Phosphate [cyrosol] + Ala-Gln [cyrosol]

267. L-Isoleucine-ABC transport, EC 3.6.3.22
   ATP [cyrosol] + H2O [cyrosol] + L-Isoleucine [extracellular] -> H+ [cyrosol] + ADP [cyrosol] + Phosphate [cyrosol] + L-Isoleucine [cyrosol]

268. Branched chain amino acid:H+ symporter (Isoleucine)
   H+ [extracellular] + L-Isoleucine [extracellular] <-> H+ [cyrosol] + L-Isoleucine [cyrosol]

269. 1-hexadecanoyl-sn-glycerol 3-phosphate O-acyltransferase (n-C16:0), EC 2.3.1.51
   1-hexadecanoyl-sn-glycerol 3-phosphate + Palmitoyl-ACP -> ACP + 1,2-dihexadecanoyl-sn-glycerol 3-phosphate  (cyrosol)

270. L-Lysine-ABC transport, EC 3.6.3.21
   ATP [cyrosol] + H2O [cyrosol] + L-Lysine [extracellular] -> H+ [cyrosol] + ADP [cyrosol] + Phosphate [cyrosol] + L-Lysine [cyrosol]

271. D-Glucose-ABC transport, EC 7.5.2.-
   ATP [cyrosol] + H2O [cyrosol] + D-Glucose [extracellular] -> H+ [cyrosol] + ADP [cyrosol] + Phosphate [cyrosol] + D-Glucose [cyrosol]

272. FACOAL170(ISO), EC 6.2.1.3
   H+ + ATP + CoA + fa11 -> PPi + AMP + fa11coa  (cyrosol)

273. Ammonia transport via diffusion
   NH3 [extracellular] <-> NH3 [cyrosol]

274. L-Arabinose-ABC transport
   ATP [cyrosol] + H2O [cyrosol] + L-Arabinose [extracellular] -> H+ [cyrosol] + ADP [cyrosol] + Phosphate [cyrosol] + L-Arabinose [cyrosol]

275. ADPribose ribophosphohydrolase, EC 3.6.1.-
   H2O + ADPribose -> ribose-5-phosphate + AMP  (cyrosol)

276. Isomaltose 6-alpha-D-glucanohydrolase, EC 3.2.1.10
   H2O + Brachiose -> 2 D-Glucose  (cyrosol)

277. L-Leucine-ABC transport, EC 3.6.3.22
   ATP [cyrosol] + H2O [cyrosol] + L-Leucine [extracellular] -> H+ [cyrosol] + ADP [cyrosol] + Phosphate [cyrosol] + L-Leucine [cyrosol]

278. Hypoxanthine ion-coupled transport
   H+ [extracellular] + HYXN [extracellular] <-> H+ [cyrosol] + HYXN [cyrosol]

279. ATP synthase (four protons for one ATP), EC 3.6.3.14
   ADP [cyrosol] + Phosphate [cyrosol] + 4 H+ [extracellular] <-> 3 H+ [cyrosol] + ATP [cyrosol] + H2O [cyrosol]

280. L-Lactate dehydrogenase (ubiquinone), EC 1.1.2.3
   Ubiquinone-8 + L-Lactate -> Pyruvate + Ubiquinol-8  (cyrosol)

281. iron (II) transport via ABC system
   ATP [cyrosol] + H2O [cyrosol] + Fe2+ [extracellular] -> H+ [cyrosol] + ADP [cyrosol] + Phosphate [cyrosol] + Fe2+ [cyrosol]

282. FACOAL140(ISO), EC 6.2.1.3
   H+ + ATP + CoA + fa1 -> PPi + AMP + fa1coa  (cyrosol)

283. isotetradecanoyl-1-acylglycerol-3-phosphate O-acyltransferase, EC 2.3.1.51
   fa1coa + 1-isotetradecanoyl-sn-glycerol 3-phosphate -> CoA + 1,2-diisotetradecanoyl-sn-glycerol 3-phosphate  (cyrosol)

284. isotetradecanoyl-phosphatidate cytidylyltransferase, EC 2.7.7.41
   CTP + 1,2-diisotetradecanoyl-sn-glycerol 3-phosphate <-> PPi + CDP-1,2-diisotetradecanoylglycerol  (cyrosol)

285. chlorideion transport out via diffusion
   Cl- [extracellular] <-> Cl- [cyrosol]

286. Biotin ABC transporter
   ATP [cyrosol] + H2O [cyrosol] + BIOT [extracellular] -> H+ [cyrosol] + ADP [cyrosol] + Phosphate [cyrosol] + BIOT [cyrosol]

287. Dipeptide transport via ABC system (gly-glu)
   ATP [cyrosol] + H2O [cyrosol] + gly-glu-L [extracellular] -> H+ [cyrosol] + ADP [cyrosol] + Phosphate [cyrosol] + gly-glu-L [cyrosol]

288. manganese transport in via proton symport, EC 2.A.55.-.-
   H+ [extracellular] + Mn2+ [extracellular] -> H+ [cyrosol] + Mn2+ [cyrosol]

289. alpha-N-arabinofuranosidase, EC 3.2.1.55
   2 H2O + Arabinan -> 3 L-Arabinose  (cyrosol)

290. MECDPDH
   H+ + 2-C-methyl-D-erythritol2-4-cyclodiphosphate + NADH -> H2O + NAD + 1-Hydroxy-2-methyl-2-butenyl 4-diphosphate  (cyrosol)

291. guanylate kinase (GMP:dATP), EC 2.7.4.8
   dATP + GMP <-> GDP + dADP  (cyrosol)

292. FACOAL150(anteiso), EC 6.2.1.3
   H+ + ATP + CoA + fa4 -> PPi + AMP + fa4coa  (cyrosol)

293. anteisopentadecanoyl-1-acylglycerol-3-phosphate O-acyltransferase, EC 2.3.1.51
   fa4coa + 1-anteisopentadecanoyl-sn-glycerol 3-phosphate -> CoA + 1,2-dianteisopentadecanoyl-sn-glycerol 3-phosphate  (cyrosol)

294. anteisopentadecanoyl-phosphatidate cytidylyltransferase, EC 2.7.7.41
   CTP + 1,2-dianteisopentadecanoyl-sn-glycerol 3-phosphate <-> PPi + CDP-1,2-dianteisopentadecanoylglycerol  (cyrosol)

295. palmitoyl-lipoteichoic acid synthesis (n=24), linked, N-acetylglucosamine substituted, EC 2.7.8.-
   24 UDP-N-acetylglucosamine + Palmitoyllipoteichoic acid (n=24), linked, unsubstituted <-> 24 UDP + Palmitoyllipoteichoic acid (n=24), linked, N-acetyl-D-glucosamine  (cyrosol)

296. 1-hexadec-7-enoyl-sn-glycerol 3-phosphate O-acyltransferase (n-C16:1), EC 2.3.1.51
   1-hexadec-9-enoyl-sn-glycerol 3-phosphate + Hexadecenoyl-ACP -> ACP + 1,2-dihexadec-9-enoyl-sn-glycerol 3-phosphate  (cyrosol)

297. CDP-diacylglycerol synthetase (n-C16:1), EC 2.7.7.41
   CTP + 1,2-dihexadec-9-enoyl-sn-glycerol 3-phosphate <-> PPi + CDP-1,2-dihexadec-9-enoylglycerol  (cyrosol)

298. adenylate kinase (Inorganic triphosphate), EC 2.7.4.3
   H+ + AMP + Triphosphate <-> PPi + ADP  (cyrosol)

299. Carbonic acid hydro-lyase, EC 4.2.1.1
   H+ + H2CO3 <-> CO2 + H2O  (cyrosol)

300. Dipeptide transport via ABC system (gly-gln), EC 3.6.3.23
   ATP [cyrosol] + H2O [cyrosol] + Gly-Gln [extracellular] -> H+ [cyrosol] + ADP [cyrosol] + Phosphate [cyrosol] + Gly-Gln [cyrosol]

301. Ferredoxin:NADP+ oxidoreductase, EC 1.18.1.2
   H+ + NADP + Reducedferredoxin <-> NADPH + Oxidizedferredoxin  (cyrosol)

302. isotetradecanoyl-lipoteichoic acid synthesis (n=24), linked, N-acetylglucosamine substituted, EC 2.7.8.-
   24 UDP-N-acetylglucosamine + Isotetradecanoyllipoteichoic acid (n=24), linked, unsubstituted <-> 24 UDP + Isotetradecanoyllipoteichoic acid (n=24), linked, N-acetyl-D-glucosamine  (cyrosol)

303. Dipeptide transport via ABC system (gly-asn), EC 3.A.1.5.-
   ATP [cyrosol] + H2O [cyrosol] + gly-asn-L [extracellular] -> H+ [cyrosol] + ADP [cyrosol] + Phosphate [cyrosol] + gly-asn-L [cyrosol]

304. FACOAL170(anteiso), EC 6.2.1.3
   H+ + ATP + CoA + fa12 -> PPi + fa12coa + AMP  (cyrosol)

305. cadmium transport out via ABC system, EC 3.6.3.3
   ATP [cyrosol] + H2O [cyrosol] + Cd2+ [cyrosol] -> H+ [cyrosol] + ADP [cyrosol] + Phosphate [cyrosol] + Cd2+ [extracellular]

306. cadminum transport out via antiport
   H+ [extracellular] + K+ [extracellular] + Cd2+ [cyrosol] <-> H+ [cyrosol] + K+ [cyrosol] + Cd2+ [extracellular]

307. Maltotriose transport via ABC system, EC 3.6.3.18
   ATP [cyrosol] + H2O [cyrosol] + Amylotriose [extracellular] -> H+ [cyrosol] + ADP [cyrosol] + Phosphate [cyrosol] + Amylotriose [cyrosol]

308. dihydoorotic acid dehydrogenase (quinone8), EC 1.3.3.1
   Ubiquinone-8 + S-Dihydroorotate -> Ubiquinol-8 + Orotate  (cyrosol)

309. L-methionine S-oxide transport via ABC system
   ATP [cyrosol] + H2O [cyrosol] + L-Methionine S-oxide [extracellular] -> H+ [cyrosol] + ADP [cyrosol] + Phosphate [cyrosol] + L-Methionine S-oxide [cyrosol]

310. Mercury (Hg+2) ABC transporter
   ATP [cyrosol] + H2O [cyrosol] + Hg2+ [cyrosol] -> H+ [cyrosol] + ADP [cyrosol] + Phosphate [cyrosol] + Hg2+ [extracellular]

311. isoheptadecanoyl-lipoteichoic acid synthesis (n=24), linked, N-acetylglucosamine substituted, EC 2.7.8.-
   24 UDP-N-acetylglucosamine + Isoheptadecanoyllipoteichoic acid (n=24), linked, unsubstituted <-> 24 UDP + Isoheptadecanoyllipoteichoic acid (n=24), linked, N-acetyl-D-glucosamine  (cyrosol)

312. Lysophospholipase L2 (2-acylglycerophosphotidate, n-C14:1), EC 3.1.1.5
   H2O + 2-tetradec-7-enoyl-sn-glycerol 3-phosphate -> H+ + Glycerol-3-phosphate + tetradecenoate  (cyrosol)

313. sulfate transport in via proton symport, EC 2.A.53.-.-
   H+ [extracellular] + Sulfate [extracellular] <-> H+ [cyrosol] + Sulfate [cyrosol]
   Genes: unknown gene

314. Undecaprenyl-diphospho-N-acetylmuramoyl-(N-acetylglucosamine)-, EC 6.3.1.2
   ATP + NH3 + Undecaprenyl-diphospho-N-acetylmuramoyl-(N-acetylglucosamine)-L-alanyl-D-glutamyl-L-lysyl-D-alanyl-D-alanine -> H+ + ADP + Phosphate + Undecaprenyl-diphospho-N-acetylmuramoyl-(N-acetylglucosamine)-L-alanyl-D-glutaminyl-L-lysyl-D-alanyl-D-alanine  (cyrosol)

315. Dipeptide transport via ABC system (ala-gly), EC 3.6.3.23
   ATP [cyrosol] + H2O [cyrosol] + L-alanylglycine [extracellular] -> H+ [cyrosol] + ADP [cyrosol] + Phosphate [cyrosol] + L-alanylglycine [cyrosol]

316. cpd00155 phosphorylase, EC 2.4.1.1
   H+ + Phosphate + Glycogen <-> Glucose-1-phosphate + glycogen(n-1)  (cyrosol)

317. L-tryptophan transport in via proton symport, EC 2.A.3.1.-
   H+ [extracellular] + L-Tryptophan [extracellular] <-> H+ [cyrosol] + L-Tryptophan [cyrosol]

318. Proton sodium antiport
   H+ [cyrosol] + Na+ [extracellular] <-> H+ [extracellular] + Na+ [cyrosol]

319. Dipeptide transport via ABC system (gly-met), EC 3.6.3.23
   ATP [cyrosol] + H2O [cyrosol] + Gly-Met [extracellular] -> H+ [cyrosol] + ADP [cyrosol] + Phosphate [cyrosol] + Gly-Met [cyrosol]

320. 1-tetradec-7-enoyl-sn-glycerol 3-phosphate O-acyltransferase (n-C14:1), EC 2.3.1.51
   Tetradecenoyl-ACP + 1-tetradec-7-enoyl-sn-glycerol 3-phosphate -> ACP + 1,2-ditetradec-7-enoyl-sn-glycerol 3-phosphate  (cyrosol)

321. CDP-diacylglycerol synthetase (n-C14:1), EC 2.7.7.41
   CTP + 1,2-ditetradec-7-enoyl-sn-glycerol 3-phosphate <-> PPi + CDP-1,2-ditetradec-7-enoylglycerol  (cyrosol)

322. anteisopentadecanoyl-lipoteichoic acid synthesis (n=24), linked, N-acetylglucosamine substituted, EC 2.7.8.-
   24 UDP-N-acetylglucosamine + Anteisopentadecanoyllipoteichoic acid (n=24), linked, unsubstituted <-> 24 UDP + Anteisopentadecanoyllipoteichoic acid (n=24), linked, N-acetyl-D-glucosamine  (cyrosol)

323. Lead (Pb+2) ABC transporter
   ATP [cyrosol] + H2O [cyrosol] + Pb [cyrosol] -> H+ [cyrosol] + ADP [cyrosol] + Phosphate [cyrosol] + Pb [extracellular]

324. cobalt transport in/out via permease (no H+)
   Co2+ [cyrosol] <-> Co2+ [extracellular]

325. Lysophospholipase L1 (2-acylglycerophosphotidate, n-C14:1) (periplasm), EC 3.1.1.5
   H2O + 1-tetradec-7-enoyl-sn-glycerol 3-phosphate -> H+ + Glycerol-3-phosphate + tetradecenoate  (cyrosol)

326. Maltose-ABC transport, EC 3.6.3.18, 3.6.3.19, 3.A.1.1.-
   ATP [cyrosol] + H2O [cyrosol] + Maltose [extracellular] -> H+ [cyrosol] + ADP [cyrosol] + Phosphate [cyrosol] + Maltose [cyrosol]

327. Gly-Phe ABC transporters, EC 3.A.1.5.-
   ATP [cyrosol] + H2O [cyrosol] + Gly-Phe [extracellular] -> ADP [cyrosol] + Phosphate [cyrosol] + Gly-Phe [cyrosol]

328. Farnesyl diphosphate:Isopentenyl diphosphate farnesyl transferase, EC 2.5.1.-
   Isopentenyldiphosphate + Farnesyldiphosphate -> PPi + trans,trans,cis-Geranylgeranyl diphosphate  (cyrosol)

329. Thiamin-ABC transport, EC 7.6.2.p
   ATP [cyrosol] + H2O [cyrosol] + Thiamin [extracellular] -> H+ [cyrosol] + ADP [cyrosol] + Phosphate [cyrosol] + Thiamin [cyrosol]

330. Urea transport via facilitate diffusion
   Urea [extracellular] <-> Urea [cyrosol]
   Genes: unknown gene

331. Dipeptide transport via ABC system (ala-thr), EC 3.A.1.5.-
   ATP [cyrosol] + H2O [cyrosol] + ala-L-Thr-L [extracellular] -> H+ [cyrosol] + ADP [cyrosol] + ala-L-Thr-L [cyrosol] + Phosphate [cyrosol]

332. D-Methionine-ABC transport, EC 7.4.2.j
   ATP [cyrosol] + H2O [cyrosol] + D-Methionine [extracellular] -> H+ [cyrosol] + ADP [cyrosol] + Phosphate [cyrosol] + D-Methionine [cyrosol]

333. Dipeptide transport via ABC system (gly-pro-L), EC 3.A.1.5.-
   ATP [cyrosol] + H2O [cyrosol] + gly-pro-L [extracellular] -> H+ [cyrosol] + ADP [cyrosol] + Phosphate [cyrosol] + gly-pro-L [cyrosol]

334. aminopeptidase
   H2O + gly-pro-L -> Glycine + H+ + L-Proline  (cyrosol)

335. Pyrophosphate phosphohydrolase, EC 3.6.1.1
   PPi + H2O -> 2 H+ + 2 Phosphate  (cyrosol)

336. isopentadecanoyl-lipoteichoic acid synthesis (n=24), linked, N-acetylglucosamine substituted, EC 2.7.8.-
   24 UDP-N-acetylglucosamine + Isopentadecanoyllipoteichoic acid (n=24), linked, unsubstituted <-> 24 UDP + Isopentadecanoyllipoteichoic acid (n=24), linked, N-acetyl-D-glucosamine  (cyrosol)

337. Maltodextrin glucosidase (dextrin)
   5 H2O + Dextrin -> 6 D-Glucose  (cyrosol)

338. peptide-methionine:thioredoxin-disulfide S-oxidoreductase, EC 1.8.4.12
   H2O + trdox + Peptide-L-methionine <-> trdrd + Peptide-L-methionine (R)-S-oxide  (cyrosol)

339. riboflavin transport in/out via proton symport
   H+ [extracellular] + Riboflavin [extracellular] <-> H+ [cyrosol] + Riboflavin [cyrosol]

340. Fe3+-ABC transport, EC 3.6.3.30
   ATP [cyrosol] + H2O [cyrosol] + fe3 [extracellular] -> H+ [cyrosol] + ADP [cyrosol] + Phosphate [cyrosol] + fe3 [cyrosol]
   Genes: unknown gene

341. rxn04132
   H2O + 5-Hydroxyisourate -> CO2 + (R)-Allantoin  (cyrosol)
   Genes: unknown gene

342. rxn04133
   H2O + 5-Hydroxyisourate <-> CO2 + Allantoin  (cyrosol)
   Genes: unknown gene

343. H2Ot5
   H2O [cyrosol] -> H2O [extracellular]
   Genes: unknown gene

344. CO2 transport via diffusion
   CO2 [extracellular] <-> CO2 [cyrosol]
   Genes: unknown gene

345. O2 transport via diffusion
   O2 [extracellular] <-> O2 [cyrosol]
   Genes: unknown gene

346. L-2-amino-3-oxobutanoate decarboxylation (spontaneous)
   H+ + L-2-Amino-acetoacetate -> CO2 + Aminoacetone  (cyrosol)
   Genes: unknown gene

347. Ethanolamine:oxygen oxidoreductase (deaminating), EC 1.4.3.8
   NH3 + H2O2 + Glycolaldehyde -> H2O + Aminoethanol + O2  (cyrosol)
   Genes: unknown gene

348. isochorismate:2-oxoglutarate:cyclodienyltransferase(decarboxylating,, EC 2.5.1.64
   H+ + 2-Oxoglutarate + Isochorismate -> CO2 + Pyruvate + SHCHC  (cyrosol)
   Genes: unknown gene

349. L-Arginine,NADPH:oxygen oxidoreductase (nitric-oxide-forming), EC 1.14.13.39
   H+ + 2 H2O + NADP + 2 Citrulline + 2 NO -> 2 L-Arginine + NADPH + 3 O2  (cyrosol)
   Genes: unknown gene

350. arginine/ornithine antiporter
   Ornithine [cyrosol] + L-Arginine [extracellular] <-> L-Arginine [cyrosol] + Ornithine [extracellular]

351. L-Ornithine-ABC transport, EC 3.6.3.21
   ATP [cyrosol] + H2O [cyrosol] + Ornithine [extracellular] -> H+ [cyrosol] + ADP [cyrosol] + Phosphate [cyrosol] + Ornithine [cyrosol]

352. 2-octaprenyl-6-methoxyphenol hydroxylase
   O2 + 2-Octaprenyl-6-methoxyphenol -> H2O + 2-Octaprenyl-6-methoxy-1,4-benzoquinone  (cyrosol)
   Genes: unknown gene

353. (S)-3-methyl-2-oxopentanoate:NAD+ 2-oxidoreductase, EC 1.2.1.25
   CoA + NAD + 3MOP -> CO2 + NADH + 2-Methylbutyryl-CoA  (cyrosol)
   Genes: unknown gene

354. Allantoin amidohydrolase, EC 3.5.2.5
   H+ + Allantoate -> H2O + Allantoin  (cyrosol)
   Genes: unknown gene

355. Fatty acid permease
   ddca [extracellular] -> ddca [cyrosol]
   Genes: unknown gene

356. L-alanine transport in via proton symport
   H+ [extracellular] + L-Alanine [extracellular] -> H+ [cyrosol] + L-Alanine [cyrosol]
   Genes: unknown gene

357. HISt2
   H+ [extracellular] + L-Histidine [extracellular] -> H+ [cyrosol] + L-Histidine [cyrosol]
   Genes: unknown gene

358. O-Succinylbenzoyl-CoA 1,4-dihydroxy-2-naphthoate-lyase, EC 4.1.3.36
   Succinylbenzoyl-CoA -> CoA + 1-4-Dihydroxy-2-naphthoate  (cyrosol)
   Genes: unknown gene

359. heptosyltransferase I (LPS core synthesis), EC 2.4.-.-
   ADP-L-glycero-D-manno-heptose + kdo2-lipid a -> ADP + heptosyl-kdo2-lipidA  (cyrosol)
   Genes: unknown gene

360. heptosyltransferase II (LPS core synthesis), EC 2.-.-.-
   ADP-L-glycero-D-manno-heptose + heptosyl-kdo2-lipidA -> ADP + heptosyl-heptosyl-kdo2-lipidA  (cyrosol)
   Genes: unknown gene

361. LPS heptose kinase I (LPS core synthesis), EC 2.7.-.-
   ATP + heptosyl-heptosyl-kdo2-lipidA -> ADP + phospho-heptosyl-heptosyl-kdo2-lipidA  (cyrosol)
   Genes: unknown gene

362. heptosyltransferase III (LPS core synthesis), EC 2.4.1.-
   ADP-L-glycero-D-manno-heptose + phospho-heptosyl-heptosyl-kdo2-lipidA -> ADP + heptosyl-phospho-heptosyl-heptosyl-kdo2-lipidA  (cyrosol)
   Genes: unknown gene

363. LPS heptose kinase II (LPS core synthesis)
   ATP + heptosyl-phospho-heptosyl-heptosyl-kdo2-lipidA -> ADP + phospho-heptosyl-phospho-heptosyl-heptosyl-kdo2-lipidA  (cyrosol)
   Genes: unknown gene

364. 3-deoxy-D-manno-octulosonic acid transferase III (LPS core biosynthesis)
   CMP-KDO + phospho-heptosyl-phospho-heptosyl-heptosyl-kdo2-lipidA -> CMP + kdo-phospho-heptosyl-phospho-heptosyl-heptosyl-kdo2-lipidA  (cyrosol)
   Genes: unknown gene

365. rhamnosyltransferase I (LPS core biosynthesis)
   dTDP-rhamnose + kdo-phospho-heptosyl-phospho-heptosyl-heptosyl-kdo2-lipidA -> dTDP + inner core oligosaccharide lipid A  (cyrosol)
   Genes: unknown gene

366. glucosyltransferase I (LPS core synthesis), EC 2.4.1.-
   UDP-glucose + inner core oligosaccharide lipid A -> UDP + glucosyl-inner core oligosaccharide lipid A  (cyrosol)
   Genes: unknown gene

367. galactosyltransferase I (LPS core synthesis), EC 2.4.1.-
   UDP-glucose + glucosyl-inner core oligosaccharide lipid A -> UDP + galactosyl-glucosyl-inner core oligosaccharide lipid A  (cyrosol)
   Genes: unknown gene

368. glucosyltransferase II (LPS core synthesis), EC 2.4.1.-
   UDP-glucose + galactosyl-glucosyl-inner core oligosaccharide lipid A -> UDP + glucosyl-galactosyl-glucosyl-inner core oligosaccharide lipid A  (cyrosol)
   Genes: unknown gene

369. glucosyltransferase III (LPS core synthesis), EC 2.4.1.-
   UDP-glucose + glucosyl-galactosyl-glucosyl-inner core oligosaccharide lipid A -> UDP + glucosyl-glucosyl-galactosyl-glucosyl-inner core oligosaccharide lipid A  (cyrosol)
   Genes: unknown gene

370. heptosyltransferase IV (LPS core synthesis), EC 2.4.1.56
   ADP-L-glycero-D-manno-heptose + glucosyl-glucosyl-galactosyl-glucosyl-inner core oligosaccharide lipid A -> ADP + core oligosaccharide lipid A  (cyrosol)
   Genes: unknown gene

371. 4-Methyl-2-oxopentanoate:NAD+ oxidoreductase, EC 1.2.1.25
   CoA + NAD + 4MOP -> CO2 + NADH + Isovaleryl-CoA  (cyrosol)
   Genes: unknown gene

372. calcium transport in/out via proton antiporter, EC 2.A.19.-.-
   H+ [cyrosol] + Ca2+ [extracellular] -> H+ [extracellular] + Ca2+ [cyrosol]
   Genes: unknown gene

373. nitric oxide, NAD(P)H2:oxygen oxidoreductase, EC 1.14.12.17
   NADH + 2 O2 + 2 NO -> H+ + NAD + 2 Nitrate  (cyrosol)
   Genes: unknown gene

374. 4-amino-2-methyl-5-phosphomethylpyrimidine synthetase
   H2O + NAD + AIR -> 4 H+ + NADH + 2 Formate + 4-Amino-5-phosphomethyl-2-methylpyrimidine  (cyrosol)
   Genes: unknown gene

375. glycinamide ribonucleotide transformylase, EC 2.1.2.-
   ATP + Formate + GAR -> H+ + ADP + Phosphate + N-Formyl-GAR  (cyrosol)

376. Octadecanoate transport via proton symport
   H+ [extracellular] + ocdca [extracellular] -> H+ [cyrosol] + ocdca [cyrosol]
   Genes: unknown gene

377. Hydrogen:NAD+ oxidoreductase, EC 1.12.1.2
   H+ + NADH -> NAD + H2  (cyrosol)
   Genes: unknown gene

378. Tetradecanoate transport via proton symport
   H+ [extracellular] + Myristic acid [extracellular] -> H+ [cyrosol] + Myristic acid [cyrosol]
   Genes: unknown gene

379. GTP 7,8-8,9-dihydrolase, EC 3.5.4.16
   H2O + GTP -> H+ + Formate + 7,8-Dihydroneopterin 3'-triphosphate  (cyrosol)
   Genes: unknown gene

380. EX_pro_L_e
   L-Proline [extracellular] -> L-Proline [cyrosol]
   Genes: unknown gene

381. Nitrogen:(NAD) oxidoreductase (N2O-forming), EC 1.7.99.6
   H2O + NAD + N2 -> NADH + Nitrous oxide  (cyrosol)
   Genes: unknown gene

382. D-Arabinose ketol-isomerase, EC 5.3.1.3
   D-Ribulose -> D-Arabinose  (cyrosol)
   Genes: unknown gene

383. EX_cys_L_e
   L-Cysteine [extracellular] -> L-Cysteine [cyrosol]
   Genes: unknown gene

384. magnesium transport in/out via permease (no H+), EC 1.A.35.-.-
   Mg [cyrosol] <-> Mg [extracellular]

385. magnesium transport via ABC system, EC 3.6.3.2
   ATP [cyrosol] + H2O [cyrosol] + Mg [extracellular] -> H+ [cyrosol] + ADP [cyrosol] + Phosphate [cyrosol] + Mg [cyrosol]
   Genes: unknown gene

386. ZN2t4
   H+ [extracellular] + K+ [extracellular] + Zn2+ [cyrosol] <-> H+ [cyrosol] + K+ [cyrosol] + Zn2+ [extracellular]

387. Zinc-ABC transport, EC 3.A.1.15.-, 7.2.2.s
   ATP [cyrosol] + H2O [cyrosol] + Zn2+ [extracellular] -> H+ [cyrosol] + ADP [cyrosol] + Phosphate [cyrosol] + Zn2+ [cyrosol]

388. Copper transport via ABC system
   ATP [cyrosol] + H2O [cyrosol] + Cu2+ [extracellular] -> H+ [cyrosol] + ADP [cyrosol] + Phosphate [cyrosol] + Cu2+ [cyrosol]

389. Copper export via ATPase, EC 3.6.3.4
   ATP [cyrosol] + H2O [cyrosol] + Cu2+ [cyrosol] <-> H+ [cyrosol] + ADP [cyrosol] + Phosphate [cyrosol] + Cu2+ [extracellular]